Gut microbiome atlas model msp_1603c: Taurine and hypotaurine metabolism
Organism: Atopobium parvulum 2 (metagenomic species pangenome msp_1603c)
5 reactions.
The model file names no subsystems; reactions are grouped by the subsystem or pathway that their identifiers have in BiGG, VMH, KEGG or MetaCyc, so a group may be only a fragment of its pathway.

reaction | equation | compartment | EC | gene rule | PMID
rxn00173: Acetyl-CoA:orthophosphate acetyltransferase | Phosphate + Acetyl-CoA + H+ <-> CoA + Acetylphosphate | cytosol | 2.3.1.8 | - | -
rxn00225: ATP:acetate phosphotransferase | ADP + Acetylphosphate -> ATP + Acetate + H+ | cytosol | 2.7.2.1, 2.7.2.15 | - | -
rxn01758 | H2O + NAD + 3-Sulfinoalanine -> NADH + H+ + L-Cysteate | cytosol | - | - | -
rxn01231: 3-Sulfoalanine carboxy-lyase | H+ + L-Cysteate -> CO2 + Taurine | cytosol | 4.1.1.15, 4.1.1.29 | - | -
rxn01784: 3-Sulfino-L-alanine carboxy-lyase | H+ + 3-Sulfinoalanine -> CO2 + Hypotaurine | cytosol | 4.1.1.15, 4.1.1.29 | - | -